Path2Models BMID000000140385: Propanoate metabolism
Organism: Anaeromyxobacter dehalogenans (strain 2CP-1 / ATCC BAA-258)
20 reactions and 25 genes.
The model assigns no subsystems; reactions are grouped by the KEGG pathway of their KEGG reaction, so a group may be only a fragment of its pathway. Arrows are two-way because the pipeline did not curate directions.

1. Acetyl-CoA:acetyl-CoA C-acetyltransferase (MNXR341_i), EC 2.3.1.16, 2.3.1.9
   CoA + acetoacetyl-CoA(4-) ⇌ 2 acetyl-CoA(4-)  (intracellular)
   Genes: A2cp1_1594
   KEGG R00238

2. 3-Oxopropanoate:NAD+ oxidoreductase (decarboxylating, CoA-acetylating) (MNXR3607_i), EC 1.2.1.-, 1.2.1.18, 1.2.1.27
   CoA + 3-oxopropanoate + NAD(+) ⇌ NADH(2-) + CO(2) + acetyl-CoA(4-)  (intracellular)
   Genes: A2cp1_1702 or MetaCyc_GH35_1720_MONOMER
   KEGG R00705

3. 3-Oxopropanoate:NADP+ oxidoreductase (decarboxylating, CoA-acetylating) (MNXR5704_i), EC 1.2.1.-, 1.2.1.18
   CO(2) + acetyl-CoA(4-) + NADPH ⇌ CoA + 3-oxopropanoate + NADP(+)  (intracellular)
   Genes: A2cp1_1702
   KEGG R00706

4. 3-oxopropanoate:NADP+ oxidoreductase (CoA-malonylating) (MNXR8994_i), EC 1.2.1.-, 1.2.1.18, 1.2.1.75
   H(+) + malonyl-CoA(5-) + NADPH ⇌ CoA + 3-oxopropanoate + NADP(+)  (intracellular)
   Genes: A2cp1_1702
   KEGG R00740

5. Acetyl-CoA:carbon-dioxide ligase (ADP-forming) (MNXR358_i), EC 6.4.1.2
   H(+) + malonyl-CoA(5-) + ADP + phosphate ⇌ acetyl-CoA(4-) + ATP + bicarbonate  (intracellular)
   Genes: A2cp1_0683 or A2cp1_0684 or A2cp1_2441 or A2cp1_2699
   KEGG R00742

6. Propanoyl-CoA:carbon-dioxide ligase (ADP-forming) (MNXR4384_i), EC 6.4.1.3
   H(+) + (S)-methylmalonyl-CoA(5-) + ADP + phosphate ⇌ ATP + bicarbonate + propionyl-CoA(4-)  (intracellular)
   Genes: A2cp1_0271
   KEGG R01859

7. (S)-Methylmalonate semialdehyde:NAD+ oxidoreductase (CoA-propanoylating) (MNXR3609_i), EC 1.2.1.27
   CoA + NAD(+) + (S)-methylmalonate semialdehyde ⇌ NADH(2-) + CO(2) + propionyl-CoA(4-)  (intracellular)
   Genes: A2cp1_1702
   KEGG R00935

8. 3-Oxopropanoate:NAD+ oxidoreductase (decarboxylating, CoA-acetylating) (MNXR15324_i), EC 1.2.1.18
   H(+) + NADH(2-) + (R)-methylmalonyl-CoA(5-) ⇌ CoA + NAD(+) + (S)-methylmalonate semialdehyde  (intracellular)
   Genes: A2cp1_1702
   KEGG R03381

9. propanoyl-CoA:phosphate propanoyltransferase (MNXR4501_i), EC 2.3.1.8, 2.3.1.n10
   CoA + propanoyl phosphate ⇌ propionyl-CoA(4-) + phosphate  (intracellular)
   Genes: A2cp1_3087
   KEGG R00921

10. Propionyladenylate:CoA propionyltransferase (MNXR5630_i), EC 6.2.1.1, 6.2.1.17
   H(+) + AMP + propionyl-CoA(4-) ⇌ CoA + propanoyl-AMP(1-)  (intracellular)
   Genes: A2cp1_2800 or A2cp1_3543
   KEGG R00926

11. ATP:propanoate adenylyltransferase (MNXR5887_i), EC 2.8.3.1, 6.2.1.1, 6.2.1.17
   H(+) + ATP + propionate ⇌ diphosphate(3-) + propanoyl-AMP(1-)  (intracellular)
   Genes: A2cp1_2800 or A2cp1_3543
   KEGG R01354

12. 3-Hydroxypropionyl-CoA hydro-lyase (MNXR4458_i), EC 4.2.1.116, 4.2.1.17
   H2O + acryloyl-CoA(4-) ⇌ 3-hydroxypropanoyl-CoA(4-)  (intracellular)
   Genes: A2cp1_0437
   KEGG R03045

13. glycerone-phosphate phosphate-lyase (methylglyoxal-forming) (MNXR3520_i), EC 4.2.3.3
   methylglyoxal + phosphate ⇌ glycerone phosphate  (intracellular)
   Genes: A2cp1_2719 or MetaCyc_GH35_2750_MONOMER
   KEGG R01016

14. (2S,3R)-3-Hydroxybutane-1,2,3-tricarboxylate hydro-lyase (MNXR3548_i), EC 4.2.1.99
   (2S,3R)-3-hydroxybutane-1,2,3-tricarboxylate ⇌ (Z)-but-2-ene-1,2,3-tricarboxylate + H2O  (intracellular)
   Genes: A2cp1_1341 or MetaCyc_GH35_1350_MONOMER
   KEGG R04425

15. ATP:propanoate phosphotransferase (MNXR4375_i), EC 2.7.2.1, 2.7.2.15
   ATP + propionate ⇌ propanoyl phosphate + ADP  (intracellular)
   Genes: A2cp1_3088 or A2cp1_4051
   KEGG R01353

16. 1-aminocyclopropane-1-carboxylate aminohydrolase (isomerizing) (MNXR8529_i), EC 3.5.99.7
   NH4(+) + 2-oxobutanoate ⇌ 1-aminocyclopropanecarboxylic acid zwitterion + H2O  (intracellular)
   Genes: MetaCyc_GH35_2546_MONOMER
   KEGG R00997

17. Succinate:CoA ligase (ADP-forming) (MNXR4958_i), EC 6.2.1.4, 6.2.1.5
   ADP + phosphate + succinyl-CoA(5-) ⇌ CoA + succinate(2-) + ATP  (intracellular)
   Genes: A2cp1_2320 or A2cp1_2321
   KEGG R00405

18. Succinate:CoA ligase (GDP-forming) (MNXR55927_i), EC 6.2.1.4
   H(+) + CoA + succinate(2-) + GTP ⇌ GDP(2-) + phosphate + succinyl-CoA(5-)  (intracellular)
   Genes: A2cp1_2320 or A2cp1_2321
   KEGG R00432

19. (R)-Methylmalonyl-CoA CoA-carbonylmutase (MNXR3604_i), EC 5.4.99.2
   succinyl-CoA(5-) ⇌ (R)-methylmalonyl-CoA(5-)  (intracellular)
   Genes: A2cp1_0281 or A2cp1_2096 or A2cp1_2098
   KEGG R00833

20. Methylmalonyl-CoA epimerase (MNXR3601_i), EC 5.1.99.1
   (R)-methylmalonyl-CoA(5-) ⇌ (S)-methylmalonyl-CoA(5-)  (intracellular)
   Genes: A2cp1_4223
   KEGG R02765

Genes: A2cp1_2320, A2cp1_2321, A2cp1_1594, A2cp1_0281, A2cp1_2096, A2cp1_2098, A2cp1_4223, A2cp1_0271, A2cp1_1702, A2cp1_0437, MetaCyc_GH35_1720_MONOMER, A2cp1_2719, MetaCyc_GH35_2750_MONOMER, A2cp1_0683, A2cp1_0684, A2cp1_2441, A2cp1_2699, A2cp1_3087, A2cp1_1341, MetaCyc_GH35_1350_MONOMER, A2cp1_2800, A2cp1_3543, A2cp1_3088, A2cp1_4051, MetaCyc_GH35_2546_MONOMER